Glycine, serine and threonine metabolism in Lactococcus lactis subsp. lactis Il1403
Subsystem of Lactococcus lactis subsp. lactis Il1403 SEED model (ModelSEED/ProjectNotebooks), a genome-scale metabolic model of Lactococcus lactis subsp. lactis Il1403. It holds 14 reactions and 13 genes.
The model file names no subsystems; reactions are grouped by the subsystem or pathway that their identifiers have in BiGG, VMH, KEGG or MetaCyc, so a group may be only a fragment of its pathway.

1. L-Homoserine:NADP+ oxidoreductase, EC 1.1.1.3
   NADP + L-Homoserine ⇌ NADPH + H+ + L-Aspartate4-semialdehyde  (cytosol)
   Genes: peg.1193

2. L-Aspartate-4-semialdehyde:NADP+ oxidoreductase (phosphorylating), EC 1.2.1.11
   NADP + Phosphate + L-Aspartate4-semialdehyde ⇌ NADPH + 4-Phospho-L-aspartate  (cytosol)
   Genes: peg.1664

3. 3-Phospho-D-glycerate:NAD+ 2-oxidoreductase, EC 1.1.1.95
   NAD + 3-Phosphoglycerate ⇌ NADH + H+ + 3-Phosphonooxypyruvate  (cytosol)
   Genes: peg.619

4. 3-Phosphoserine:2-oxoglutarate aminotransferase, EC 2.6.1.52
   2-Oxoglutarate + phosphoserine ⇌ L-Glutamate + 3-Phosphonooxypyruvate  (cytosol)
   Genes: peg.618

5. L-O-Phosphoserine phosphohydrolase, EC 3.1.3.3
   H2O + phosphoserine ⇌ Phosphate + L-Serine + H+  (cytosol)
   Genes: peg.620

6. 5,10-Methylenetetrahydrofolate:glycine hydroxymethyltransferase, EC 2.1.2.1
   H2O + Glycine + 5-10-Methylenetetrahydrofolate ⇌ L-Serine + Tetrahydrofolate  (cytosol)
   Genes: peg.616

7. L-serine ammonia-lyase, EC 4.3.1.17
   L-Serine → NH3 + Pyruvate  (cytosol)
   Genes: (peg.851) or (peg.850)

8. L-Serine hydro-lyase (adding indoleglycerol-phosphate), EC 4.2.1.20
   L-Serine + Indoleglycerol phosphate ⇌ H2O + L-Tryptophan + Glyceraldehyde3-phosphate  (cytosol)
   Genes: peg.1503

9. ATP:L-aspartate 4-phosphotransferase, EC 2.7.2.4
   ATP + L-Aspartate + H+ → ADP + 4-Phospho-L-aspartate  (cytosol)
   Genes: peg.759

10. ATP:L-homoserine O-phosphotransferase, EC 2.7.1.39
   ATP + L-Homoserine ⇌ ADP + O-Phospho-L-homoserine  (cytosol)
   Genes: peg.1194

11. O-Phospho-L-homoserine phospho-lyase (adding water), EC 4.2.3.1
   H2O + O-Phospho-L-homoserine ⇌ Phosphate + H+ + L-Threonine  (cytosol)
   Genes: peg.2158

12. L-threonine ammonia-lyase, EC 4.3.1.19
   L-Threonine → NH3 + 2-Oxobutyrate  (cytosol)
   Genes: peg.1262

13. L-Threonine acetaldehyde-lyase, EC 4.1.2.5
   L-Threonine ⇌ Glycine + Acetaldehyde  (cytosol)
   Genes: unknown gene

14. L-Cystathionine Lysteine-lyase (deaminating), EC 4.4.1.1
   H2O + Cystathionine → NH3 + L-Cysteine + 2-Oxobutyrate  (cytosol)
   Genes: unknown gene